One subsystem of SRR9222438.asm1 (Gibbons-Lab/2021_microbiome_course_data), a genome-scale metabolic model of an organism or community that the file does not name: 108 reactions and 68 genes.
The model file names no subsystems; reactions are grouped by the subsystem or pathway that their identifiers have in BiGG, VMH, KEGG or MetaCyc, so a group may be only a fragment of its pathway.

reaction | equation | compartment | EC | gene rule | PMID
Adenylate kinase | AMP + ATP ⇌ 2 ADP | cytosol | 2.7.4.3 | k141_43_23 | -
Adentylate kinase (GTP) | AMP + GTP ⇌ ADP + GDP | cytosol | 2.7.4.10, 2.7.4.4 | k141_43_23 or k141_43_421 | -
Adenylate cyclase | ATP → CAMP + Diphosphate | cytosol | 4.6.1.1 | k141_27_22 | -
3',5'-cyclic-nucleotide phosphodiesterase | CAMP + H2O → AMP + H+ | cytosol | 3.1.4.17, 3.1.4.53 | k141_43_360 or k141_47_50 | -
ADPribose diphosphatase | ADPribose + H2O → AMP + 2 H+ + Alpha-D-Ribose 5-phosphate | cytosol | 3.6.1.13 | k141_43_330 | -
Ap4A synthetase | 2 ATP + H+ → P1,P4-Bis(5'-adenosyl) tetraphosphate + Diphosphate | cytosol | 2.7.7 | k141_37_348 | -
Ap4A hydrolase | P1,P4-Bis(5'-adenosyl) tetraphosphate + H2O → 2 ADP + 2 H+ | cytosol | 3.6.1.41 | - | -
ATP amine hydrolysis (spontaneous) | ATP + H2O + H+ → ITP + Ammonium | cytosol | 3.5.4.17, 3.5.4.18 | none (spontaneous) | -
Adentylate kinase (ITP) | AMP + ITP ⇌ ADP + IDP | cytosol | - | k141_43_23 | -
Nucleoside-triphosphatase (ITP) | H2O + ITP → H+ + IDP + Phosphate | cytosol | 3.6.1.5 | k141_27_92 or k141_43_433 | -
Nucleoside triphosphate pyrophosphorylase (itp) | H2O + ITP → H+ + IMP + Diphosphate | cytosol | 3.6.1.-, 3.6.1.8, 3.6.1.9 | k141_37_334 or k141_50_7 | -
5'-nucleotidase (IMP) | H2O + IMP → Inosine + Phosphate | cytosol | 3.1.3.5, 3.1.3.99 | k141_13_75 | -
Purine-nucleoside phosphorylase (Inosine) | Inosine + Phosphate ⇌ Hypoxanthine + Alpha-D-Ribose 1-phosphate | cytosol | 2.4.2.1, 2.4.2.15 | k141_43_500 | -
Hypoxanthine phosphoribosyltransferase (Hypoxanthine) | Hypoxanthine + 5-Phospho-alpha-D-ribose 1-diphosphate → IMP + Diphosphate | cytosol | 2.4.2.8 | k141_37_339 | -
Purine-nucleoside phosphorylase (Deoxyinosine) | Deoxyinosine + Phosphate ⇌ 2-Deoxy-D-ribose 1-phosphate + Hypoxanthine | cytosol | 2.4.2.1, 2.4.2.4 | k141_43_500 | -
Deoxyuridine phosphorylase | Deoxyuridine + Phosphate ⇌ 2-Deoxy-D-ribose 1-phosphate + Uracil | cytosol | 2.4.2.1, 2.4.2.2, 2.4.2.3, 2.4.2.4 | k141_43_500 | -
Purine-nucleoside phosphorylase (Deoxyadenosine) | Deoxyadenosine + Phosphate ⇌ 2-Deoxy-D-ribose 1-phosphate + Adenine | cytosol | 2.4.2.1 | k141_43_500 | -
Purine-nucleoside phosphorylase (Deoxyguanosine) | Deoxyguanosine + Phosphate ⇌ 2-Deoxy-D-ribose 1-phosphate + Guanine | cytosol | 2.4.2.1, 2.4.2.4 | k141_43_500 | -
Thymidine phosphorylase | Phosphate + Thymidine ⇌ 2-Deoxy-D-ribose 1-phosphate + Thymine | cytosol | 2.4.2.2, 2.4.2.4 | k141_43_500 | -
Guanine deaminase | Guanine + H2O + H+ → Ammonium + Xanthine | cytosol | 3.5.4.3 | k141_43_504 | -
Purine-nucleoside phosphorylase (Xanthosine) | Phosphate + Xanthosine ⇌ Alpha-D-Ribose 1-phosphate + Xanthine | cytosol | 2.4.2.-, 2.4.2.1 | k141_43_500 | -
Purine-nucleoside phosphorylase (Adenosine) | Adenosine + Phosphate ⇌ Adenine + Alpha-D-Ribose 1-phosphate | cytosol | 2.4.2.1 | k141_13_2 or k141_43_500 | -
Adenine deaminase | Adenine + H2O + H+ → Hypoxanthine + Ammonium | cytosol | 3.5.4.2 | k141_37_308 | -
Adenine phosphoribosyltransferase | Adenine + 5-Phospho-alpha-D-ribose 1-diphosphate → AMP + Diphosphate | cytosol | 2.4.2.7, 2.4.2.8 | k141_12_46 or k141_13_9 or k141_37_339 | -
Purine-nucleoside phosphorylase (Guanosine) | Guanosine + Phosphate ⇌ Guanine + Alpha-D-Ribose 1-phosphate | cytosol | 2.4.2.1, 2.4.2.15 | k141_43_500 | -
Guanine phosphoribosyltransferase | Guanine + 5-Phospho-alpha-D-ribose 1-diphosphate → GMP + Diphosphate | cytosol | 2.4.2.22, 2.4.2.7, 2.4.2.8 | k141_12_46 or k141_37_339 | -
Guanylate kinase (GMP:ATP) | ATP + GMP ⇌ ADP + GDP | cytosol | 2.7.4.8 | k141_43_421 | -
5'-nucleotidase (GMP) | GMP + H2O → Guanosine + Phosphate | cytosol | 3.1.3.5 | k141_13_75 or k141_50_14 | -
Pyrimidine-nucleoside phosphorylase (uracil) | Phosphate + Uridine ⇌ Alpha-D-Ribose 1-phosphate + Uracil | cytosol | 2.4.2.2, 2.4.2.3 | k141_16_63 | -
Uracil phosphoribosyltransferase | 5-Phospho-alpha-D-ribose 1-diphosphate + Uracil → Diphosphate + UMP | cytosol | 2.4.2.9 | k141_13_24 or k141_16_61 | -
5'-nucleotidase (UMP) | H2O + UMP → Phosphate + Uridine | cytosol | 3.1.3.5 | k141_13_75 or k141_50_14 | -
Uridine kinase  ATPUridine | ATP + Uridine → ADP + H+ + UMP | cytosol | 2.7.1.213, 2.7.1.48 | k141_11_10 | -
UMP kinase | ATP + UMP ⇌ ADP + UDP | cytosol | 2.7.4.14, 2.7.4.22, 2.7.4.4 | k141_43_391 or k141_43_480 or k141_47_116 or (k141_43_391 and k141_43_480) | -
Uridine kinase (GTP:Uridine) | GTP + Uridine → GDP + H+ + UMP | cytosol | 2.7.1.48 | k141_11_10 | -
Xanthine phosphoribosyltransferase | 5-Phospho-alpha-D-ribose 1-diphosphate + Xanthine → Diphosphate + Xanthosine 5'-phosphate | cytosol | 2.4.2.22, 2.4.2.8 | k141_27_85 or k141_37_339 | -
5'-nucleotidase (XMP) | H2O + Xanthosine 5'-phosphate → Phosphate + Xanthosine | cytosol | 3.1.3.5 | k141_13_75 | -
Cytosine deaminase | Cytosine + H2O + H+ → Ammonium + Uracil | cytosol | 3.5.4.1 | k141_30_22 or k141_37_217 | -
Cytidylate kinase (CMP) | ATP + CMP ⇌ ADP + CDP | cytosol | 2.7.4.14, 2.7.4.25 | k141_43_480 or k141_47_116 | -
CDP phosphohydrolase | CDP + H2O → CMP + H+ + Phosphate | cytosol | 3.6.1.5, 3.6.1.6 | k141_43_558 | -
Nucleoside-diphosphate kinase (ATP:CDP) | ATP + CDP ⇌ ADP + CTP | cytosol | 2.7.4.6 | k141_43_23 or k141_43_553 | -
Nucleoside-triphosphatase (CTP) | CTP + H2O → CDP + H+ + Phosphate | cytosol | 3.6.1.15, 3.6.1.5 | k141_27_92 or k141_43_433 or k141_50_14 or k141_50_7 | -
Pyruvate kinase(4) | CDP + H+ + Phosphoenolpyruvate → CTP + Pyruvate | cytosol | 2.7.1.40 | k141_43_230 | -
Nucleoside triphosphate pyrophosphorylase (ctp) | CTP + H2O → CMP + H+ + Diphosphate | cytosol | 3.6.1.65, 3.6.1.8, 3.6.1.9 | k141_37_145 or k141_37_334 | -
Ribonucleoside triphosphate reductase  CTP | CTP + Reduced thioredoxin → DCTP + H2O + Oxidized thioredoxin | cytosol | 1.17.4.2 | k141_18_41 or k141_37_261 or k141_52_88 or (k141_52_88 and k141_52_89) | -
DCTP deaminase | DCTP + H2O + H+ → DUTP + Ammonium | cytosol | 3.5.4.13 | k141_13_25 | -
DUTP diphosphatase | DUTP + H2O → DUMP + H+ + Diphosphate | cytosol | 3.6.1.-, 3.6.1.23, 3.6.1.9 | k141_37_334 or k141_43_537 | -
Thymidylate synthase | DUMP + 5,10-Methylenetetrahydrofolate → 7,8-Dihydrofolate + DTMP | cytosol | 2.1.1.45 | k141_27_134 | -
DTMP kinase | ATP + DTMP ⇌ ADP + DTDP | cytosol | 2.7.4.12, 2.7.4.13, 2.7.4.9 | k141_19_34 | -
Nucleoside-diphosphate kinase (ATP:dTDP) | ATP + DTDP ⇌ ADP + DTTP | cytosol | 2.7.4.6 | k141_43_23 or k141_43_553 | -
Nucleoside triphosphate pyrophosphorylase (dttp) | DTTP + H2O → DTMP + H+ + Diphosphate | cytosol | 3.6.1.19, 3.6.1.9 | k141_27_9 or k141_37_334 | -
Uridylate kinase (dUMP) | ATP + DUMP ⇌ ADP + DUDP | cytosol | 2.7.4.13, 2.7.4.4, 2.7.4.9 | k141_19_34 or k141_43_391 or k141_43_480 | -
Nucleoside-diphosphate kinase (ATP:dUDP) | ATP + DUDP ⇌ ADP + DUTP | cytosol | 2.7.4.6 | k141_43_23 or k141_43_553 | -
Nucleoside-diphosphate kinase (ATP:dCDP) | ATP + DCDP ⇌ ADP + DCTP | cytosol | 2.7.4.6 | k141_43_23 or k141_43_553 | -
Nucleoside triphosphate pyrophosphorylase (dctp) | DCTP + H2O → DCMP + H+ + Diphosphate | cytosol | 3.6.1.12, 3.6.1.65, 3.6.1.9 | k141_37_145 or k141_37_334 | -
Cytidylate kinase (dCMP) | ATP + DCMP ⇌ ADP + DCDP | cytosol | 2.7.4.13, 2.7.4.14, 2.7.4.25 | k141_43_480 | -
Ribonucleoside-triphosphate reductase (CTP) (flavodoxin) | CTP + Flavodoxin (reduced) - obsolete → DCTP + Flavodoxin (oxidized) - obsolete + H2O | cytosol | - | k141_52_88 or (k141_52_88 and k141_52_89) | -
Ribonucleoside-diphosphate reductase (CDP) | CDP + Reduced thioredoxin → DCDP + H2O + Oxidized thioredoxin | cytosol | 1.17.4.1 | k141_18_41 or k141_37_261 | -
Deoxycytidine deaminase | Deoxycytidine + H2O + H+ → Deoxyuridine + Ammonium | cytosol | 3.5.4.5 | k141_12_60 or k141_13_25 | -
Diguanylate cyclase | 2 GTP → Cyclic diguanosine monophosphate + 2 Diphosphate | cytosol | - | k141_18_10 or k141_27_101 or k141_36_15 or k141_37_131 or k141_37_249 or k141_37_260 or k141_43_259 or k141_43_494 or k141_47_139 or k141_47_18 or k141_47_39 or k141_47_50 or k141_52_22 or k141_52_76 | -
GTP diphosphohydrolase | GTP + 2 H2O → GMP + 2 H+ + 2 Phosphate | cytosol | 3.6.1.5 | k141_11_29 | -
GTP amine hydrolysis (spontaneous) | GTP + H2O + H+ → Ammonium + XTP | cytosol | - | none (spontaneous) | -
Nucleoside triphosphate pyrophosphorylase (xtp) | H2O + XTP → H+ + Diphosphate + Xanthosine 5'-phosphate | cytosol | 3.6.1.-, 3.6.1.66 | k141_37_334 or k141_50_7 | -
Guanylate cyclase | GTP → 3',5'-Cyclic GMP + Diphosphate | cytosol | 4.6.1.1, 4.6.1.2 | k141_37_131 or k141_37_260 or k141_43_259 or k141_43_432 or k141_43_77 or k141_47_18 | -
3',5'-cyclic-nucleotide phosphodiesterase | 3',5'-Cyclic GMP + H2O → GMP + H+ | cytosol | 3.1.4.17, 3.1.4.35 | k141_43_259 or k141_43_360 or k141_47_18 or k141_47_50 or k141_52_76 | -
Linear diguanylate phosphodiesterase | 5-Phosphoguanylyl(3->5)guanosine + H2O → 2 GMP + H+ | cytosol | - | k141_47_50 | -
Nucleoside diphosphatase  GDP | GDP + H2O → GMP + H+ + Phosphate | cytosol | 3.6.1.42, 3.6.1.5, 3.6.1.6 | k141_43_558 | -
Nucleoside diphosphatase  UDP | H2O + UDP → H+ + Phosphate + UMP | cytosol | 3.1.3.2, 3.6.1.5, 3.6.1.6, 3.6.1.9 | k141_43_558 | -
Nucleoside-diphosphate kinase (ATP:GDP) | ATP + GDP ⇌ ADP + GTP | cytosol | 2.7.4.6 | k141_43_23 or k141_43_553 | -
Nucleoside-diphosphate kinase (ATP:UDP) | ATP + UDP ⇌ ADP + UTP | cytosol | 2.7.4.6 | k141_43_23 or k141_43_553 | -
Nucleoside triphosphate pyrophosphorylase (utp) | H2O + UTP → H+ + Diphosphate + UMP | cytosol | 3.6.1.8, 3.6.1.9 | k141_27_9 or k141_37_334 | -
Ribonucleoside triphosphate reductase  UTP | Reduced thioredoxin + UTP → DUTP + H2O + Oxidized thioredoxin | cytosol | 1.17.4.2 | k141_18_41 or k141_37_261 or k141_52_88 or (k141_52_88 and k141_52_89) | -
Ribonucleoside-triphosphate reductase (UTP) (flavodoxin) | Flavodoxin (reduced) - obsolete + UTP → DUTP + Flavodoxin (oxidized) - obsolete + H2O | cytosol | - | k141_52_88 or (k141_52_88 and k141_52_89) | -
Nicotinate-nucleotide adenylyltransferase | ATP + H+ + Nicotinate D-ribonucleotide ⇌ Deamino-NAD+ + Diphosphate | cytosol | 2.7.7.1, 2.7.7.18 | k141_27_60 | -
5'-nucleotidase (CMP) | CMP + H2O → Cytidine + Phosphate | cytosol | 3.1.3.5, 3.1.3.91 | k141_13_75 or k141_50_14 | -
Cytidine deaminase | Cytidine + H2O + H+ → Ammonium + Uridine | cytosol | 3.5.4.5 | k141_12_60 | -
ATP:cytidine 5'-phosphotransferase | ATP + Cytidine → ADP + CMP + H+ | cytosol | 2.7.1.213, 2.7.1.48 | k141_11_10 | -
Cytidine kinase (GTP) | Cytidine + GTP → CMP + GDP + H+ | cytosol | 2.7.1.213, 2.7.1.48 | k141_11_10 | -
5'-nucleotidase (AMP) | AMP + H2O → Adenosine + Phosphate | cytosol | 3.1.3.5 | k141_13_75 or k141_50_14 | -
Adenosine deaminase | Adenosine + H2O + H+ → Inosine + Ammonium | cytosol | 3.5.4.4 | k141_30_22 | -
Adenosine kinase | Adenosine + ATP → ADP + AMP + H+ | cytosol | 2.7.1.20, 2.7.1.74 | k141_43_23 | -
Nucleoside-triphosphatase (GTP) | GTP + H2O → GDP + H+ + Phosphate | cytosol | 3.6.1.15, 3.6.1.5, 3.6.5.1, 3.6.5.2, 3.6.5.3, 3.6.5.4, 3.6.5.5, 3.6.5.6 | k141_13_87 or k141_27_92 or k141_43_409 or k141_43_433 or k141_43_512 or k141_44_25 or k141_50_7 or (k141_43_333 and k141_44_25 and k141_50_7 and k141_51_1) | -
Nucleoside triphosphate pyrophosphorylase (gtp) | GTP + H2O → GMP + H+ + Diphosphate | cytosol | 3.6.1.-, 3.6.1.8, 3.6.1.9 | k141_37_334 | -
Nucleoside triphosphate pyrophosphorylase (atp) | ATP + H2O → AMP + H+ + Diphosphate | cytosol | 3.6.1.8, 3.6.1.9 | k141_37_334 | -
Nucleoside triphosphate tripolyhydrolase | GTP + H2O → Guanosine + Inorganic triphosphate | cytosol | - | k141_43_203 | -
Pyruvate kinase(2) | H+ + Phosphoenolpyruvate + UDP → Pyruvate + UTP | cytosol | 2.7.1.40 | k141_43_230 | -
Pyruvate kinase(3) | GDP + H+ + Phosphoenolpyruvate → GTP + Pyruvate | cytosol | 2.7.1.40 | k141_43_230 | -
Ribonucleoside-diphosphate reductase (ADP) | ADP + Reduced thioredoxin → DADP + H2O + Oxidized thioredoxin | cytosol | 1.17.4.1 | k141_18_41 or k141_37_261 | -
Deoxyadenylate kinase | ATP + DAMP ⇌ ADP + DADP | cytosol | 2.7.4.11, 2.7.4.13, 2.7.4.3 | k141_43_23 | -
Nucleoside-diphosphate kinase (ATP:dADP) | ATP + DADP ⇌ ADP + DATP | cytosol | 2.7.4.6 | k141_43_23 or k141_43_553 | -
DATP amine hydrolysis (spontaneous) | DATP + H2O + H+ → DITP(4-) + Ammonium | cytosol | - | none (spontaneous) | -
Nucleoside-triphosphatase (dITP) | DITP(4-) + H2O → DIDP; 2'-deoxyinosine-5'-diphosphate(3-) + H+ + Phosphate | cytosol | - | k141_50_7 | -
Nucleoside triphosphate pyrophosphorylase (ditp) | DITP(4-) + H2O → DIMP C10H12N4O7P + H+ + Diphosphate | cytosol | 3.6.1.-, 3.6.1.66 | k141_37_334 or k141_50_7 | -
5'-nucleotidase (dIMP) | DIMP C10H12N4O7P + H2O → Deoxyinosine + Phosphate | cytosol | - | - | -
Nucleoside triphosphate pyrophosphorylase (datp) | DATP + H2O → DAMP + H+ + Diphosphate | cytosol | 3.6.1.19, 3.6.1.9 | k141_37_334 | -
5'-nucleotidase (dAMP) | DAMP + H2O → Deoxyadenosine + Phosphate | cytosol | 3.1.3.5, 3.1.3.89 | k141_13_75 | -
Deoxyadenosine deaminase | Deoxyadenosine + H2O + H+ → Deoxyinosine + Ammonium | cytosol | 3.5.4.4 | k141_30_22 | -
Ribonucleoside-diphosphate reductase (GDP) | GDP + Reduced thioredoxin → DGDP + H2O + Oxidized thioredoxin | cytosol | 1.17.4.1 | k141_18_41 or k141_37_261 | -
Deoxyguanylate kinase (dGMP:ATP) | ATP + DGMP ⇌ ADP + DGDP | cytosol | 2.7.4.12, 2.7.4.13, 2.7.4.8 | k141_43_421 | -
Nucleoside-diphosphate kinase (ATP:dGDP) | ATP + DGDP ⇌ ADP + DGTP | cytosol | 2.7.4.6 | k141_43_23 or k141_43_553 | -
Nucleoside triphosphate pyrophosphorylase (dgtp) | DGTP + H2O → DGMP + H+ + Diphosphate | cytosol | 3.6.1.-, 3.6.1.19, 3.6.1.9 | k141_37_334 | -
5'-nucleotidase (dGMP) | DGMP + H2O → Deoxyguanosine + Phosphate | cytosol | 3.1.3.5, 3.1.3.89 | k141_13_75 | -
Nucleoside triphosphate tripolyhydrolase | DGTP + H2O → Deoxyguanosine + Inorganic triphosphate | cytosol | 3.1.5.1 | k141_43_203 | -
Ribonucleoside-diphosphate reductase (UDP) | Reduced thioredoxin + UDP → DUDP + H2O + Oxidized thioredoxin | cytosol | 1.17.4.1 | k141_18_41 or k141_37_261 or k141_37_334 | -
Ribonucleoside triphosphate reductase  ATP | ATP + Reduced thioredoxin → DATP + H2O + Oxidized thioredoxin | cytosol | 1.17.4.2 | k141_18_41 or k141_37_261 or k141_52_88 or (k141_52_88 and k141_52_89) | -
Ribonucleoside-triphosphate reductase (ATP) (flavodoxin) | ATP + Flavodoxin (reduced) - obsolete → DATP + Flavodoxin (oxidized) - obsolete + H2O | cytosol | - | k141_52_88 or (k141_52_88 and k141_52_89) | -
Ribonucleoside triphosphate reductase  GTP | GTP + Reduced thioredoxin → DGTP + H2O + Oxidized thioredoxin | cytosol | 1.17.4.2 | k141_18_41 or k141_37_261 or k141_52_88 or (k141_52_88 and k141_52_89) | -
Ribonucleoside-triphosphate reductase (GTP) (flavodoxin) | Flavodoxin (reduced) - obsolete + GTP → DGTP + Flavodoxin (oxidized) - obsolete + H2O | cytosol | - | k141_52_88 or (k141_52_88 and k141_52_89) | -
Thymidine kinase (ATP:thymidine) | ATP + Thymidine → ADP + DTMP + H+ | cytosol | 2.7.1.145, 2.7.1.21 | k141_19_34 | -

Subsystem: Nucleotide Salvage Pathway